A KEGG organism pathway
Organism: Corynebacterium pseudotuberculosis 1002 (Prokaryotes > Bacteria > Actinomycetota > Corynebacterium)
Genes are placed on KEGG's reference pathway by orthology. The organism may not use every step.

[Reaction sequence 1]
1) L-Serine <=> O-Acetyl-L-serine. L-Serine + Acetyl-CoA <=> O-Acetyl-L-serine + CoA (R00586, EC 2.3.1.30). Catalysed by serine O-acetyltransferase: cysE (CP1002_04560).
2) O-Acetyl-L-serine + Hydrogen sulfide => L-Cysteine. O-Acetyl-L-serine + Hydrogen sulfide <=> L-Cysteine + Acetate (R00897, EC 2.5.1.47). Catalysed by cysteine synthase: cysK (CP1002_04565).

[Reaction sequence 2 (genes listed for only part of it)]
1) L-Aspartate => 4-Phospho-L-aspartate. ATP + L-Aspartate <=> ADP + 4-Phospho-L-aspartate (R00480, EC 2.7.2.4). Catalysed by aspartate kinase: CP1002_00880.
2) 4-Phospho-L-aspartate => L-Aspartate 4-semialdehyde. L-Aspartate 4-semialdehyde + Orthophosphate + NADP+ <=> 4-Phospho-L-aspartate + NADPH + H+ (R02291, EC 1.2.1.11). Catalysed by aspartate-semialdehyde dehydrogenase: CP1002_00890.
3) L-Aspartate 4-semialdehyde <=> L-Homoserine. L-Homoserine + NAD+ <=> L-Aspartate 4-semialdehyde + NADH + H+ (R01773, EC 1.1.1.3). Catalysed by homoserine dehydrogenase: CP1002_08945. Alternatively: L-Homoserine + NADP+ <=> L-Aspartate 4-semialdehyde + NADPH + H+ (R01775, EC 1.1.1.3). Catalysed by homoserine dehydrogenase: CP1002_08945.
4) L-Homoserine <=> O-Succinyl-L-homoserine. Reaction R01777. No gene is listed for this step.
5) O-Succinyl-L-homoserine => L-Cystathionine. Reaction R03260. No gene is listed for this step.
6) From the product of step 3: L-Homoserine => O-Phospho-L-homoserine. ATP + L-Homoserine <=> ADP + O-Phospho-L-homoserine (R01771, EC 2.7.1.39). Catalysed by homoserine kinase: CP1002_08940.
7) O-Phospho-L-homoserine => L-Cystathionine. Reaction R13363. No gene is listed for this step.
8) L-Cystathionine => L-Homocysteine. Reaction R01286. No gene is listed for this step.
9) L-Homocysteine => L-Methionine. 5-Methyltetrahydrofolate + L-Homocysteine <=> Tetrahydrofolate + L-Methionine (R00946, EC 2.1.1.13). Catalysed by 5-methyltetrahydrofolate--homocysteine methyltransferase: metH (CP1002_07860).

[Reaction sequence 3 (genes listed for only part of it)]
1) L-Methionine => S-Adenosyl-L-methionine. Orthophosphate + Diphosphate + S-Adenosyl-L-methionine <=> ATP + L-Methionine + H2O (R00177, EC 2.5.1.6). Catalysed by S-adenosylmethionine synthetase: CP1002_07485.
2) S-Adenosyl-L-methionine => S-Adenosyl-L-homocysteine. Reaction R04858. No gene is listed for this step.
3) S-Adenosyl-L-homocysteine => L-Homocysteine. S-Adenosyl-L-homocysteine + H2O <=> Adenosine + L-Homocysteine (R00192, EC 3.13.2.1). Catalysed by adenosylhomocysteinase: CP1002_02585.
4) L-Serine + L-Homocysteine => L-Cystathionine. L-Serine + L-Homocysteine <=> L-Cystathionine + H2O (R01290, EC 4.2.1.22). Catalysed by cystathionine beta-synthase: CP1002_10020.

[Further reactions]
  5'-Methylthioadenosine => S-Methyl-5-thio-D-ribose 1-phosphate. 5'-Methylthioadenosine + Orthophosphate <=> Adenine + S-Methyl-5-thio-D-ribose 1-phosphate (R01402, EC 2.4.2.28). Catalysed by purine-nucleoside/S-methyl-5'-thioadenosine phosphorylase / adenosine deaminase: pgeF (CP1002_06140).
  2-Oxobutanoate <=> (S)-2-Aminobutanoate. (S)-2-Aminobutanoate + 2-Oxoglutarate <=> 2-Oxobutanoate + L-Glutamate (R10991, EC 2.6.1.42). Catalysed by branched-chain amino acid aminotransferase: CP1002_05925.
  Mercaptopyruvate => 3-Mercaptolactate. 3-Mercaptolactate + NAD+ <=> Mercaptopyruvate + NADH + H+ (R03104, EC 1.1.1.27). Catalysed by L-lactate dehydrogenase: CP1002_01545, CP1002_03085.
  Mercaptopyruvate => Pyruvate. Mercaptopyruvate + Thioredoxin <=> Hydrogen sulfide + Pyruvate + Thioredoxin disulfide (R03105, EC 2.8.1.2). Catalysed by thiosulfate/3-mercaptopyruvate sulfurtransferase: CP1002_03710, CP1002_02425.
  L-Serine => Dehydroalanine. L-Serine <=> Dehydroalanine + H2O (R00590, EC 4.3.1.17). Catalysed by L-serine dehydratase: CP1002_07305, CP1002_01870.
  O-Phospho-L-serine <=> 3-Phosphonooxypyruvate. O-Phospho-L-serine + 2-Oxoglutarate <=> 3-Phosphonooxypyruvate + L-Glutamate (R04173, EC 2.6.1.52). Catalysed by phosphoserine aminotransferase: serC (CP1002_10095).
  3-Phosphonooxypyruvate <=> 3-Phospho-D-glycerate. 3-Phospho-D-glycerate + NAD+ <=> 3-Phosphonooxypyruvate + NADH + H+ (R01513, EC 1.1.1.95). Catalysed by D-3-phosphoglycerate dehydrogenase / 2-oxoglutarate reductase: CP1002_08635.
  O-Phospho-L-serine => L-Cysteine. O-Phospho-L-serine + Hydrogen sulfide <=> L-Cysteine + Orthophosphate (R07274, EC 2.5.1.47). Catalysed by cysteine synthase: cysK.
  (2R)-3-Sulfolactate <=> 3-Sulfopyruvate. (2R)-3-Sulfolactate + NAD+ <=> 3-Sulfopyruvate + NADH + H+ (R07136, EC 1.1.1.37). Catalysed by malate dehydrogenase: CP1002_05115.

This pathway is Cysteine and methionine metabolism - Corynebacterium pseudotuberculosis 1002.
KEGG pathway cpk00270
Class: Metabolism > Amino acid metabolism

[Modules complete in this genome]
  Cysteine biosynthesis, serine => cysteine (M00021)
